One subsystem of Phycisphaera-mikurensis (paromita98/RECONSTRUCTION-OF-GENOME-SCALE-METABOLIC-MODEL), a genome-scale metabolic model of Phycisphaera mikurensis: 25 reactions and 8 genes.

reaction | equation | compartment | EC | gene rule | PMID
(S)-malate:NAD+ oxidoreductase | NAD + L-Malate ⇌ H+ + NADH + Oxaloacetate | cytosol | 1.1.1.37 | NC_017080_1_2152902_2153867 | -
(S)-malate hydro-lyase (fumarate-forming) | L-Malate ⇌ H2O + Fumarate | cytosol | 4.2.1.2 | NC_017080_1_1795643_1797055 | -
fumarate reductase | Fumarate + Menaquinol 8 → Succinate + Menaquinone 8 | cytosol | 1.3.5.1 | NC_017080_1_1790169_1789537 or NC_017080_1_2702126_2700492 | -
Succinate:CoA ligase (ADP-forming) | ATP + CoA + Succinate ⇌ ADP + Phosphate + Succinyl-CoA | cytosol | 6.2.1.5 | NC_017080_1_2636373_2637563 and NC_017080_1_2712057_2711149 | -
2-oxoglutarate synthase | CO2 + H+ + Succinyl-CoA + 2 Reducedferredoxin ⇌ 2-Oxoglutarate + CoA + 2 Oxidizedferredoxin | cytosol | 1.2.7.3, 1.2.7.9 | - | -
fumarate reductase complex (i.e. FRD, involved in anaerobic respiration, repressed in aerobic respiration) | Succinate + Ubiquinone-8 → Fumarate + Ubiquinol-8 | cytosol | 1.3.5.1 | NC_017080_1_1790169_1789537 or NC_017080_1_2702126_2700492 | -
fumarate reductase | Fumarate + 2-Demethylmenaquinol 8 → Succinate + 2-Demethylmenaquinone 8 | cytosol | 1.3.5.1 | NC_017080_1_1790169_1789537 or NC_017080_1_2702126_2700492 | -
Succinic dehydrogenase | Succinate + Ubiquinone-6 → Fumarate + Ubiquinol-6 | cytosol | 1.3.5.1 | NC_017080_1_1790169_1789537 or NC_017080_1_2702126_2700492 | -
succinate dehydrogenase (menaquinol 7:0 proton) | Fumarate [cytosol] + mql7 [extracellular space] ⇌ Succinate [cytosol] + Menaquinone 7 [extracellular space] | several | 1.3.5.1 | NC_017080_1_1790169_1789537 or NC_017080_1_2702126_2700492 | -
succinate dehydrogenase (methylmenaquinol 7: 0proton) | Fumarate [cytosol] + methymenaquinol 7 [extracellular space] → Succinate [cytosol] + methylmenaquinone 7 [extracellular space] | several | 1.3.5.1 | NC_017080_1_1790169_1789537 or NC_017080_1_2702126_2700492 | -
citrate hydroxymutase | Citrate ⇌ Isocitrate | cytosol | 4.2.1.3, 4.2.1.4 | NC_017080_1_2203517_2200626 | -
Isocitrate:NADP+ oxidoreductase (decarboxylating) | NADP + Isocitrate → CO2 + 2-Oxoglutarate + NADPH | cytosol | 1.1.1.42 | NC_017080_1_1623016_1620803 | -
Isocitrate:NADP+ oxidoreductase (decarboxylating) | NADP + Isocitrate ⇌ H+ + NADPH + Oxalosuccinate | cytosol | 1.1.1.42 | NC_017080_1_1623016_1620803 | -
oxalosuccinate carboxy-lyase (2-oxoglutarate-forming) | H+ + Oxalosuccinate → CO2 + 2-Oxoglutarate | cytosol | 1.1.1.42 | NC_017080_1_1623016_1620803 | -
Isocitrate:NADP+ oxidoreductase | NADP + D-threo-Isocitric acid ⇌ H+ + NADPH + Oxalosuccinate | cytosol | 1.1.1.42 | NC_017080_1_1623016_1620803 | -
Isocitrate:NADP+ oxidoreductase | NADP + D-erythro-Isocitric acid ⇌ H+ + NADPH + Oxalosuccinate | cytosol | 1.1.1.42 | NC_017080_1_1623016_1620803 | -
isocitrate hydro-lyase (cis-aconitate-forming) | Isocitrate ⇌ H2O + cis-Aconitate | cytosol | 4.2.1.3, 4.2.1.4 | NC_017080_1_2203517_2200626 | -
citrate hydro-lyase (cis-aconitate-forming) | Citrate ⇌ H2O + cis-Aconitate | cytosol | 4.2.1.3, 4.2.1.4 | NC_017080_1_2203517_2200626 | -
isocitrate hydro-lyase (cis-aconitate-forming) | D-threo-Isocitric acid ⇌ H2O + cis-Aconitate | cytosol | 4.2.1.3, 4.2.1.4 | NC_017080_1_2203517_2200626 | -
isocitrate hydro-lyase (cis-aconitate-forming) | D-erythro-Isocitric acid ⇌ H2O + cis-Aconitate | cytosol | 4.2.1.3, 4.2.1.4 | NC_017080_1_2203517_2200626 | -
Itaconate:CoA ligase (ADP-forming) | H+ + ATP + CoA + Itaconate ⇌ ADP + Phosphate + Itaconyl-CoA | cytosol | 6.2.1.5 | NC_017080_1_2636373_2637563 and NC_017080_1_2712057_2711149 | -
citrate hydroxymutase | Citrate ⇌ D-threo-Isocitric acid | cytosol | 4.2.1.3, 4.2.1.4 | NC_017080_1_2203517_2200626 | -
Isocitrate:NADP+ oxidoreductase (decarboxylating) | NADP + D-threo-Isocitric acid → CO2 + 2-Oxoglutarate + NADPH | cytosol | 1.1.1.42 | NC_017080_1_1623016_1620803 | -
citrate hydroxymutase | Citrate ⇌ D-erythro-Isocitric acid | cytosol | 4.2.1.3, 4.2.1.4 | NC_017080_1_2203517_2200626 | -
Isocitrate:NADP+ oxidoreductase (decarboxylating) | NADP + D-erythro-Isocitric acid → CO2 + 2-Oxoglutarate + NADPH | cytosol | 1.1.1.42 | NC_017080_1_1623016_1620803 | -

Genes: NC_017080_1_1623016_1620803, NC_017080_1_2152902_2153867, NC_017080_1_2636373_2637563, NC_017080_1_2712057_2711149, NC_017080_1_1795643_1797055, NC_017080_1_2203517_2200626, NC_017080_1_1790169_1789537, NC_017080_1_2702126_2700492

Subsystem: reductive TCA cycle I